One subsystem of bin1 (pavan-kumar-s/community_modelling), a genome-scale metabolic model of an organism or community that the file does not name: 7 reactions and 4 genes.

1. L-Aspartate:2-oxoglutarate aminotransferase, EC 2.6.1.1
   2-Oxoglutarate + L-Aspartate <-> L-Glutamate + Oxaloacetate  (cytosol)
   Genes: NODE_12_219050_217863 or NODE_7_51572_52762
   KEGG R00355; MetaNetX MNXR96079

2. L-Phenylalanine:2-oxoglutarate aminotransferase, EC 2.6.1.57
   2-Oxoglutarate + L-Phenylalanine <-> L-Glutamate + Phenylpyruvate  (cytosol)
   Genes: NODE_12_219050_217863 or NODE_7_51572_52762
   MetaNetX MNXR102631

3. L-Tyrosine:2-oxoglutarate aminotransferase, EC 2.6.1.57
   2-Oxoglutarate + L-Tyrosine <-> L-Glutamate + p-hydroxyphenylpyruvate  (cytosol)
   Genes: NODE_12_219050_217863 or NODE_7_51572_52762
   KEGG R00734; MetaNetX MNXR105000

4. L-Cysteine:2-oxoglutarate aminotransferase, EC 2.6.1.3
   2-Oxoglutarate + L-Cysteine <-> L-Glutamate + Mercaptopyruvate  (cytosol)
   Genes: NODE_12_219050_217863 or NODE_7_51572_52762
   KEGG R00895, R00896; MetaNetX MNXR96990

5. L-Cysteate:2-oxoglutarate aminotransferase, EC 2.6.1.1
   2-Oxoglutarate + L-Cysteate <-> L-Glutamate + 3-Sulfopyruvate  (cytosol)
   Genes: NODE_12_219050_217863 or NODE_7_51572_52762
   KEGG R02433; MetaNetX MNXR95161

6. 3-Sulfino-L-alanine:2-oxoglutarate aminotransferase, EC 2.6.1.1
   2-Oxoglutarate + 3-Sulfinoalanine <-> L-Glutamate + 3-Sulfinopyruvate  (cytosol)
   Genes: NODE_12_219050_217863 or NODE_7_51572_52762
   KEGG R02619; MetaNetX MNXR107620

7. L-erythro-4-Hydroxyglutamate:2-oxoglutarate aminotransferase, EC 2.6.1.1
   2-Oxoglutarate + (2S,4R)-2-amino-4-hydroxypentanedioate <-> L-Glutamate + (2R)-2-hydroxy-4-oxopentanedioate  (cytosol)
   Genes: NODE_12_219050_217863 or NODE_2_661905_661138 or NODE_5_65640_64897 or NODE_7_51572_52762

Genes: NODE_12_219050_217863, NODE_7_51572_52762, NODE_2_661905_661138, NODE_5_65640_64897

Subsystem: L-aspartate biosynthesis